Nitrogen metabolism in Acinetobacter baumannii AB 2009 04 01 7
Subsystem of AGORA2 Acinetobacter baumannii AB 2009 04 01 7, a genome-scale metabolic model of Acinetobacter baumannii AB 2009 04 01 7, version 2.01. It holds 5 reactions and 3 genes.

1. nitric oxide dioxygenase, EC 1.14.12.17
   NADH + 2 Nitric oxide + 2 O2 -> H+ + NAD+ + 2 Nitrate  (cytosol)
   Genes: 1221263.3.1598_87.peg

2. nitrate reductase NADH, EC 1.7.1.1
   H+ + NADH + Nitrate -> H2O + NAD+ + Nitrite  (cytosol)
   Genes: 1221263.3.848_34.peg

3. nitrate reductase NADPH, EC 1.7.1.3
   H+ + NADPH + Nitrate -> H2O + NADP+ + Nitrite  (cytosol)
   Genes: 1221263.3.848_34.peg

4. nitric oxide dioxygenase, EC 1.14.12.17
   NADPH + 2 Nitric oxide + 2 O2 -> H+ + NADP+ + 2 Nitrate  (cytosol)
   Genes: 1221263.3.1598_87.peg

5. Ureidoglycolate hydrolase, EC 3.5.3.19
   H2O + 2 H+ + (-)-Ureidoglycolate -> CO2 + glyoxylate + 2 Ammonium  (cytosol)
   Genes: B759_RS0106350